# Biosynthesis of nucleotide sugars - Drosophila persimilis
KEGG pathway dpe01250
Organism: Drosophila persimilis (Eukaryotes > Animals > Insects > Diptera)
The steps and any description are KEGG's general ones. This genome's genes are matched to them by orthology.
Class: Pathway map

[UDP-GlcNAc biosynthesis, eukaryotes, Fru-6P => UDP-GlcNAc (module M00892, complete in this genome)]
Step 1: D-Fructose 6-phosphate => D-Glucosamine 6-phosphate. L-Glutamine + D-Fructose 6-phosphate <=> L-Glutamate + D-Glucosamine 6-phosphate (R00768, EC 2.6.1.16). Catalysed by glutamine---fructose-6-phosphate transaminase (isomerizing): Gfat2 (6588398), 6594658.
Step 2: D-Glucosamine 6-phosphate => N-Acetyl-D-glucosamine 6-phosphate. Acetyl-CoA + D-Glucosamine 6-phosphate <=> CoA + N-Acetyl-D-glucosamine 6-phosphate (R02058, EC 2.3.1.4). Catalysed by glucosamine-phosphate N-acetyltransferase: Gnpnat (6594938).
Step 3: N-Acetyl-D-glucosamine 6-phosphate <=> N-Acetyl-alpha-D-glucosamine 1-phosphate (R08193, EC 5.4.2.3). Catalysed by phosphoacetylglucosamine mutase: nst (6596234).
Step 4: N-Acetyl-alpha-D-glucosamine 1-phosphate => UDP-N-acetyl-alpha-D-glucosamine. UTP + N-Acetyl-alpha-D-glucosamine 1-phosphate <=> Diphosphate + UDP-N-acetyl-alpha-D-glucosamine (R00416, EC 2.7.7.23). Catalysed by UDP-N-acetylglucosamine/UDP-N-acetylgalactosamine diphosphorylase: mmy (6593560).

[UDP-Glc biosynthesis, Glc => UDP-Glc (module M00549, complete in this genome)]
Step 1: alpha-D-Glucose => alpha-D-Glucose 6-phosphate. ATP + alpha-D-Glucose <=> ADP + alpha-D-Glucose 6-phosphate (R01786, EC 2.7.1.1). Catalysed by hexokinase: 113567353, 6591196, 6591646, Hex-t1 (6591647), Hex-A (6599389).
Step 2: alpha-D-Glucose 6-phosphate => D-Glucose 1-phosphate. D-Glucose 1-phosphate <=> alpha-D-Glucose 6-phosphate (R00959, EC 5.4.2.2). Catalysed by phosphoglucomutase: Pgm2a (6592845), Pgm1 (6599805); phosphoglucomutase / phosphopentomutase: 6590752.
Step 3: D-Glucose 1-phosphate => UDP-glucose. UTP + D-Glucose 1-phosphate <=> Diphosphate + UDP-glucose (R00289, EC 2.7.7.9). Catalysed by UTP--glucose-1-phosphate uridylyltransferase: UGP (6602718).

[GDP-Man biosynthesis, Man => GDP-Man (module M01015, complete in this genome)]
Step 1: D-Mannose => D-Mannose 6-phosphate. ATP + D-Mannose <=> ADP + D-Mannose 6-phosphate (R01326, EC 2.7.1.1). Catalysed by hexokinase: 113567353, 6591196, 6591646, Hex-t1, Hex-A.
Step 2: D-Mannose 6-phosphate <=> D-Mannose 1-phosphate (R01818, EC 5.4.2.8). Catalysed by phosphomannomutase: Pmm2 (6595960).
Step 3: D-Mannose 1-phosphate => GDP-mannose. GTP + D-Mannose 1-phosphate <=> Diphosphate + GDP-mannose (R00885, EC 2.7.7.13). Catalysed by mannose-1-phosphate guanylyltransferase: Gmppb (6591699), Gmppa (6601566).

[GDP-L-Fuc biosynthesis, GDP-Man => GDP-L-Fuc (module M01016, complete in this genome)]
Step 1: GDP-mannose => GDP-4-dehydro-6-deoxy-D-mannose. GDP-mannose <=> GDP-4-dehydro-6-deoxy-D-mannose + H2O (R00888, EC 4.2.1.47). Catalysed by GDPmannose 4,6-dehydratase: Gmd (6596352).
Step 2: GDP-4-dehydro-6-deoxy-D-mannose => GDP-L-fucose. GDP-L-fucose + NADP+ <=> GDP-4-dehydro-6-deoxy-D-mannose + NADPH + H+ (R05692, EC 1.1.1.271). Catalysed by GDP-L-fucose synthase: Gmer (6600841).

[CMP-Neu5Ac/Neu5Gc biosynthesis, animals, UDP-GlcNAc => CMP-Neu5Ac => CMP-Neu5Gc (module M00955, partly present)]
Step 1: UDP-N-acetyl-alpha-D-glucosamine => N-Acetyl-D-mannosamine. Reaction R00414. No gene is listed for this step.
Step 2: N-Acetyl-D-mannosamine => N-Acetyl-D-mannosamine 6-phosphate. Reaction R02705. No gene is listed for this step.
Step 3: N-Acetyl-D-mannosamine 6-phosphate => N-Acetylneuraminate 9-phosphate. N-Acetylneuraminate 9-phosphate + Orthophosphate <=> N-Acetyl-D-mannosamine 6-phosphate + Phosphoenolpyruvate + H2O (R04435, EC 2.5.1.56, 2.5.1.57). Catalysed by sialic acid synthase: NANS (6598731).
Step 4: N-Acetylneuraminate 9-phosphate => N-Acetylneuraminate. N-Acetylneuraminate 9-phosphate + H2O <=> N-Acetylneuraminate + Orthophosphate (R01805, EC 3.1.3.29). Catalysed by N-acylneuraminate-9-phosphatase: 6596886.
Step 5: N-Acetylneuraminate <=> CMP-N-acetylneuraminate. CTP + N-Acetylneuraminate <=> Diphosphate + CMP-N-acetylneuraminate (R01117, EC 2.7.7.43). Catalysed by N-acylneuraminate/3-deoxy-D-glycero-D-galacto-nononate cytidylyltransferase: Csas (6603364).
Step 6: CMP-N-acetylneuraminate <=> CMP-N-glycoloylneuraminate. Reaction R01115. No gene is listed for this step.

[UDP-Xyl/L-Ara biosynthesis, UDP-Glc => UDP-Xyl => UDP-L-Ala (module M00997, partly present)]
Step 1: UDP-glucose => UDP-glucuronate. UDP-glucose + H2O + 2 NAD+ <=> UDP-glucuronate + 2 NADH + 2 H+ (R00286, EC 1.1.1.22). Catalysed by UDPglucose 6-dehydrogenase: sgl (6603030).
Step 2: UDP-glucuronate => UDP-D-xylose. UDP-glucuronate <=> UDP-D-xylose + CO2 (R01384, EC 4.1.1.35). Catalysed by UDP-glucuronate decarboxylase: Uxs (6599486).
Step 3: UDP-D-xylose <=> UDP-L-arabinose. Reaction R01473. No gene is listed for this step.

[Further reactions]
  D-Fructose 6-phosphate <=> D-Mannose 6-phosphate. D-Mannose 6-phosphate <=> D-Fructose 6-phosphate (R00772, EC 5.3.1.8). Catalysed by mannose-6-phosphate isomerase: Mpi (6587855).
  N-Acetyl-alpha-D-galactosamine 1-phosphate => UDP-N-acetyl-D-galactosamine. UTP + N-Acetyl-alpha-D-galactosamine 1-phosphate <=> Diphosphate + UDP-N-acetyl-D-galactosamine (R10183, EC 2.7.7.83). Catalysed by UDP-N-acetylglucosamine/UDP-N-acetylgalactosamine diphosphorylase: mmy.
  D-Mannose 6-phosphate => 3-Deoxy-D-glycero-D-galacto-non-2-ulopyranosonate 9-phosphate. Phosphoenolpyruvate + D-Mannose 6-phosphate + H2O <=> 3-Deoxy-D-glycero-D-galacto-non-2-ulopyranosonate 9-phosphate + Orthophosphate (R11439, EC 2.5.1.132). Catalysed by sialic acid synthase: NANS.
  3-Deoxy-D-glycero-D-galacto-non-2-ulopyranosonate => CMP-3-deoxy-D-glycero-D-galacto-non-2-ulopyranosonate. CTP + 3-Deoxy-D-glycero-D-galacto-non-2-ulopyranosonate <=> Diphosphate + CMP-3-deoxy-D-glycero-D-galacto-non-2-ulopyranosonate (R11441, EC 2.7.7.92). Catalysed by N-acylneuraminate/3-deoxy-D-glycero-D-galacto-nononate cytidylyltransferase: Csas.
  myo-Inositol => D-Glucuronate. myo-Inositol + Oxygen <=> D-Glucuronate + H2O (R01184, EC 1.13.99.1). Catalysed by inositol oxygenase: 6596134.
  N-Acetyl-D-glucosamine => N-Acetyl-D-glucosamine 6-phosphate. ATP + N-Acetyl-D-glucosamine <=> ADP + N-Acetyl-D-glucosamine 6-phosphate (R01201, EC 2.7.1.59). Catalysed by N-acetylglucosamine kinase: 6587987.
  alpha-D-Galactose 1-phosphate => UDP-alpha-D-galactose. UDP-glucose + alpha-D-Galactose 1-phosphate <=> D-Glucose 1-phosphate + UDP-alpha-D-galactose (R00955, EC 2.7.7.12). Catalysed by UDPglucose--hexose-1-phosphate uridylyltransferase: Galt (6593424).
  UDP-glucose <=> UDP-alpha-D-galactose (R00291, EC 5.1.3.2). Catalysed by UDP-glucose 4-epimerase: Gale (6600545).
  alpha-D-Glucose 6-phosphate <=> D-Fructose 6-phosphate (R13199, EC 5.3.1.9). Catalysed by glucose-6-phosphate isomerase: Pgi (6590856).
  D-Fructose => D-Fructose 6-phosphate. ATP + D-Fructose <=> ADP + D-Fructose 6-phosphate (R00760, EC 2.7.1.1). Catalysed by hexokinase: 113567353, 6591196, 6591646, Hex-t1, Hex-A.
  D-Glucosamine => D-Glucosamine 6-phosphate. ATP + D-Glucosamine <=> ADP + D-Glucosamine 6-phosphate (R01961, EC 2.7.1.1). Catalysed by hexokinase: 113567353, 6591196, 6591646, Hex-t1, Hex-A.
  N-Acetyl-D-galactosamine => N-Acetyl-alpha-D-galactosamine 1-phosphate. N-Acetyl-D-galactosamine + ATP <=> N-Acetyl-alpha-D-galactosamine 1-phosphate + ADP (R08967, EC 2.7.1.157). Catalysed by N-acetylgalactosamine kinase: Galk (6603000).

[Modules complete in this genome]
  UDP-Glc biosynthesis, Glc => UDP-Glc (M00549)
  UDP-GlcNAc biosynthesis, eukaryotes, Fru-6P => UDP-GlcNAc (M00892)
  GDP-L-Fuc biosynthesis, GDP-Man => GDP-L-Fuc (M01016)
  UDP-GlcNAc biosynthesis, GlcNAc => UDP-GlcNAc (M01003)
  GDP-Man biosynthesis, Man => GDP-Man (M01015)
  GDP-Man biosynthesis, Fru-6P => GDP-Man (M01000)
